Glycolysis / Gluconeogenesis in Escherichia coli (genome 562.46721)
Subsystem of BiGGr 562_46721, a genome-scale metabolic model of Escherichia coli (genome 562.46721). It holds 18 reactions and 32 genes.
The model file names no subsystems; reactions are grouped by the subsystem or pathway that their identifiers have in BiGG, VMH, KEGG or MetaCyc, so a group may be only a fragment of its pathway.

1. Glucose-1-phosphatase, EC 3.1.3.10
   D-glucopyranose 1-phosphate(2-) + H2O -> D-glucopyranose + phosphate  (cytosol)
   Genes: FLICKFKO_01539 or FLICKFKO_05211 or FLICKFKO_00048

2. hexokinase (D-glucose:ATP), EC 2.7.1.1, 2.7.1.2
   ATP(4-) + D-glucopyranose -> ADP(3-) + D-glucopyranose 6-phosphate(2-) + hydron  (cytosol)
   Genes: FLICKFKO_01448

3. pyruvate kinase, EC 2.7.1.40
   ADP(3-) + hydron + phosphonatoenolpyruvate -> ATP(4-) + pyruvate  (cytosol)
   Genes: FLICKFKO_02219 or FLICKFKO_02404

4. glucose-1-phosphate adenylyltransferase, EC 2.7.7.27
   ATP(4-) + D-glucopyranose 1-phosphate(2-) + hydron -> ADP alpha-D-glucoside(2-) + diphosphate(3-)  (cytosol)
   Genes: FLICKFKO_00406

5. phosphoenolpyruvate synthase, EC 2.7.9.2
   ATP(4-) + H2O + pyruvate -> adenosine 5'-monophosphate(2-) + 2 hydron + phosphonatoenolpyruvate + phosphate  (cytosol)
   Genes: FLICKFKO_02377

6. glyceraldehyde-3-phosphate dehydrogenase, EC 1.2.1.12, 1.2.1.59
   glyceraldehyde 3-phosphate(2-) + NAD(1-) + phosphate <-> 3-phosphonato-D-glyceroyl phosphate(4-) + hydron + NADH(2-)  (cytosol)
   Genes: FLICKFKO_02297 or FLICKFKO_02779

7. phosphoglycerate kinase, EC 2.7.2.3
   3-phosphonato-D-glycerate(3-) + ATP(4-) <-> 3-phosphonato-D-glyceroyl phosphate(4-) + ADP(3-)  (cytosol)
   Genes: FLICKFKO_00887

8. enolase, EC 4.2.1.11
   2-phosphonato-D-glycerate(3-) <-> H2O + phosphonatoenolpyruvate  (cytosol)
   Genes: FLICKFKO_01055

9. phosphofructokinase, EC 2.7.1.11
   ATP(4-) + beta-D-fructofuranose 6-phosphate(2-) -> ADP(3-) + beta-D-fructofuranose 1,6-bisphosphate(4-) + hydron  (cytosol)
   Genes: FLICKFKO_05175 or FLICKFKO_02357

10. fructose-bisphosphatase, EC 3.1.3.11
   beta-D-fructofuranose 1,6-bisphosphate(4-) + H2O -> beta-D-fructofuranose 6-phosphate(2-) + phosphate  (cytosol)
   Genes: FLICKFKO_04825 or FLICKFKO_05166 or FLICKFKO_00878 or FLICKFKO_00048

11. glucose-6-phosphate isomerase, EC 5.3.1.9
   D-glucopyranose 6-phosphate(2-) <-> beta-D-fructofuranose 6-phosphate(2-)  (cytosol)
   Genes: FLICKFKO_05052

12. fructose 6-phosphate aldolase, EC 4.1.2
   beta-D-fructofuranose 6-phosphate(2-) <-> dihydroxyacetone + glyceraldehyde 3-phosphate(2-)  (cytosol)
   Genes: FLICKFKO_03672 or FLICKFKO_05139

13. fructose-bisphosphate aldolase, EC 4.1.2.13
   beta-D-fructofuranose 1,6-bisphosphate(4-) <-> glycerone phosphate(2-) + glyceraldehyde 3-phosphate(2-)  (cytosol)
   Genes: FLICKFKO_00888 or FLICKFKO_01808

14. triose-phosphate isomerase, EC 5.3.1.1
   glycerone phosphate(2-) <-> glyceraldehyde 3-phosphate(2-)  (cytosol)
   Genes: FLICKFKO_05172

15. pyruvate dehydrogenase, EC 1.2.1, 1.2.1.51, 1.2.4.1
   coenzyme A(4-) + NAD(1-) + pyruvate -> acetyl-CoA(4-) + CO2 + NADH(2-)  (cytosol)
   Genes: FLICKFKO_04555 and FLICKFKO_04554 and FLICKFKO_04556

16. glucose-6-phosphate phosphatase, EC 3.1.3.58, 3.1.3.9
   D-glucopyranose 6-phosphate(2-) + H2O -> D-glucopyranose + phosphate  (cytosol)
   Genes: FLICKFKO_03676 or FLICKFKO_05270 or FLICKFKO_01539

17. Glucose-1-phosphatase, EC 3.1.3.10
   D-glucopyranose 1-phosphate(2-) + H2O -> D-glucopyranose + phosphate  (periplasm)
   Genes: FLICKFKO_03426 or FLICKFKO_04154

18. phosphoglycerate mutase, EC 5.4.2.1, 5.4.2.11, 5.4.2.12
   2-phosphonato-D-glycerate(3-) <-> 3-phosphonato-D-glycerate(3-)  (cytosol)
   Genes: FLICKFKO_03789 or FLICKFKO_00184